One subsystem of AGORA2 Streptococcus agalactiae GB00279, a genome-scale metabolic model of Streptococcus agalactiae GB00279, version 2.01: 4 reactions and 9 genes.

1. Adenine Phosphoribosyltransferase, EC 2.4.2.7, 2.4.2.8
   Adenine + 5-Phospho-alpha-D-ribose 1-diphosphate → AMP + Diphosphate  (cytosol)
   Genes: QOR44_RS06015 [WP_000365343.1] or SAG0323_RS113805

2. Guanine Phosphoribosyltransferase, EC 2.4.2.22, 2.4.2.7, 2.4.2.8
   Guanine + 5-Phospho-alpha-D-ribose 1-diphosphate → GMP + Diphosphate  (cytosol)
   Genes: SAG0323_RS116930 or hpt [WP_000892188.1]

3. Hypoxanthine Phosphoribosyltransferase (Hypoxanthine), EC 2.4.2.8
   Hypoxanthine + 5-Phospho-alpha-D-ribose 1-diphosphate → IMP + Diphosphate  (cytosol)
   Genes: hpt [WP_000892188.1] or SAG0323_RS116930

4. uracil phosphoribosyltransferase, EC 2.4.2.9
   5-Phospho-alpha-D-ribose 1-diphosphate + uracil → Diphosphate + UMP  (cytosol)
   Genes: SAG0323_RS114525 and (upp [WP_000514490.1] or WP_000155912.1 or SAG0323_RS114525 or WP_000103845.1 or SAG0323_RS120185)

Subsystem: Nucleotide salvage pathway